Result_Synechocystis_iJN678 (ankueken/SCC): genome-scale metabolic model of Synechocystis sp. PCC 6803
File Result_Synechocystis_iJN678.mat in the GitHub repository ankueken/SCC.
Models/Synechocystis_iJN678.xml

The model has 862 reactions, 795 metabolites and 678 genes. Metabolites by compartment: cytosol 680, periplasm 56, extracellular space 49, thylakoid lumen 10.

Subsystems (reactions, genes):
- Transport: 109, 103
- Fatty acid biosynthesis: 102, 16
- Porphyrin and chlorophyll metabolism: 48, 48
- Exchange reactions: 48, 0
- Purine metabolism: 38, 38
- Arginine and proline metabolism: 31, 29
- Glycolysis/Gluconeogenesis: 28, 25
- Phenylalanine tyrosine and tryptophan biosynthesis: 27, 34
- Pyrimidine metabolism: 27, 20
- Galactolipids metabolism: 27, 1
- Sulfur Cysteine and methionine metabolism: 19, 18
- Oxidative phosphorylation: 17, 70
- Glyoxylate and dicarboxylate metabolism: 16, 20
- Valine leucine and isoleucine biosynthesis: 16, 13
- Pyruvate metabolism: 15, 24
- Folate biosynthesis: 15, 7
- Ubiquinone and other pterpenoids biosynthesis: 14, 11
- Carotenoid Biosynthesis: 13, 5
- Reactions with no subsystem: 13, 85
- Pentose phosphate pathway: 13, 11
- Alanine, aspartate and glutamate metabolism: 12, 12
- Nitrogen metabolism: 12, 13
- Starch and sucrose metabolism: 12, 11
- Histidine metabolism: 11, 12
- Lysine metabolism: 11, 10
- Riboflavin metabolism: 10, 6
- Peptidoglycan biosynthesis: 10, 8
- Sulfolipid Biosynthesis: 10, 2
- Terpenoid backbone biosynthesis: 9, 7
- Pantothenate and CoA biosynthesis: 9, 8
- Urea cycle and metabolism of amino groups: 8, 9
- Nicotinate and nicotinamide metabolism: 8, 8
- Fructose and mannose metabolism: 8, 12
- Glutamate metabolism: 8, 10
- Modeling: 8, 0
- Others: 7, 2
- Citrate cycle (TCA cycle): 6, 7
- Thiamine metabolism: 6, 5
- Glycerolipid metabolism: 6, 6
- Carbon fixation: 6, 9
- Sterol biosynthesis: 6, 6
- Aminosugars metabolism: 6, 6
- Lipopolysaccharide biosynthesis: 5, 4
- Vitamin B6 metabolism: 5, 2
- Nucleotide sugars metabolism: 4, 7
- PHB byosynthesis: 3, 4
- C5-Branched dibasic acid metabolism: 3, 5
- Biotin metabolism: 3, 3
- Glutathione metabolism: 3, 4
- Biomass: 3, 0
- Steroid biosynthesis: 3, 2
- Cyanophycin metabolism: 2, 2
- Inositol phosphate metabolism: 2, 3
- Hydrogen production: 1, 5

Biomass reaction Autotrophic Biomass Ecuation: 53.4862 ATP [cytosol] + 4.4667e-05 Nicotinamide adenine dinucleotide - reduced [cytosol] + 0.0017867 Nicotinamide adenine dinucleotide [cytosol] + 48.7499 H2O [cytosol] + 0.000335 Nicotinamide adenine dinucleotide phosphate - reduced [cytosol] + 0.00011167 Nicotinamide adenine dinucleotide phosphate [cytosol] + 0.13259 GTP [cytosol] + 0.000279 Acetyl-CoA [cytosol] + 3.1267e-05 Malonyl-CoA [cytosol] + 0.27871 L-Glutamate [cytosol] + 0.0001675 Coenzyme A [cytosol] + 0.00022333 Riboflavin [cytosol] + 0.25602 L-Glutamine [cytosol] + 0.000223 Adenosylcobalamin [cytosol] + 0.23149 L-Aspartate [cytosol] + 0.03327 Putrescine [cytosol] + 0.000223 10-Formyltetrahydrofolate [cytosol] + 0.00022333 5,6,7,8-Tetrahydrofolate [cytosol] + 0.01136 Ammonium [cytosol] + 0.39075 L-Alanine [cytosol] + 0.000223 chorismate [cytosol] + 0.23195 L-Arginine [cytosol] + 0.18658 L-Asparagine [cytosol] + 0.0034222 beta-Carotene [cytosol] + 0.0029056 Zeaxanthin [cytosol] + 0.0025182 Echinenone [cytosol] + 0.000223 S-Adenosyl-L-methionine [cytosol] + 0.090279 L-Methionine [cytosol] + 0.021191 Chlorophyll a [cytosol] + 0.0030293 Co2+ [cytosol] + 0.13735 UTP [cytosol] + 0.1241 CTP [cytosol] + 0.045834 L-Cysteine [cytosol] + 0.1926 L-Lysine [cytosol] + 0.024022 dCTP [cytosol] + 0.030329 1,2-Diacyl-3-beta-D-galactosyl-sn-glycerol (n-C16) [cytosol] + 0.020767 Digalactosyl-diacylglycerol(n-C16) [cytosol] + 0.0017653 1,2-Diacyl-3-beta-D-galactosyl-sn-glycerol (n-C16_1) [cytosol] + 0.0015338 Digalactosyl-diacylglycerol(n-C16_1) [cytosol] + 7.8137e-05 1,2-Diacyl-3-beta-D-galactosyl-sn-glycerol (n-C18_0) [cytosol] + 0.0003552 Digalactosyl-diacylglycerol(n-C18_0) [cytosol] + 0.00072349 1,2-Diacyl-3-beta-D-galactosyl-sn-glycerol (n-C18_1) [cytosol] + 0.00046418 Digalactosyl-diacylglycerol(n-C18_1) [cytosol] + 0.00072349 1,2-Diacyl-3-beta-D-galactosyl-sn-glycerol (n-C18_1) [cytosol] + 0.00046418 Digalactosyl-diacylglycerol(n-C18_1) [cytosol] + 0.0096572 1,2-Diacyl-3-beta-D-galactosyl-sn-glycerol (n-C18_2) [cytosol] + 0.0053017 Digalactosyl-diacylglycerol(n-C18_2) [cytosol] + 0.014397 1,2-Diacyl-3-beta-D-galactosyl-sn-glycerol (n-C18_3) [cytosol] + 0.011532 Digalactosyl-diacylglycerol(n-C18_3) [cytosol] + 7.2349e-05 1,2-Diacyl-3-beta-D-galactosyl-sn-glycerol (n-C18_3) [cytosol] + 0.00015136 Digalactosyl-diacylglycerol(n-C18_3) [cytosol] + 0.00043409 1,2-Diacyl-3-beta-D-galactosyl-sn-glycerol (n-C18_4) [cytosol] + 0.00062563 Digalactosyl-diacylglycerol(n-C18_4) [cytosol] + 0.006816 Fe2+ [cytosol] + 0.00022333 Protoheme [cytosol] + 0.0002233 Flavin adenine dinucleotide oxidized [cytosol] + 0.026402 dTTP [cytosol] + 0.0016142 gamma-Carotene [cytosol] + 0.26713 L-Serine [cytosol] + 0.33982 Glycine [cytosol] + 0.0002233 5,10-Methylenetetrahydrofolate [cytosol] + 0.21031 Glycogen [cytosol] + 0.000223 Reduced glutathione [cytosol] + 0.000223 Heme O [cytosol] + 0.000223 Heme A [cytosol] + 0.085649 L-Histidine [cytosol] + 0.28889 L-Isoleucine [cytosol] + 0.52501 L-Leucine [cytosol] + 0.025228 Lipid A Disaccharide [cytosol] + 0.000223 5-Methyltetrahydrofolate [cytosol] + 0.0075733 magnesium [cytosol] + 0.024092 dGTP [cytosol] + 0.026311 dATP [cytosol] + 0.23611 L-Proline [cytosol] + 0.0079965 Phosphatidylglycerol (dihexadecanoyl, n-C16_0) [cytosol] + 0.00013632 Phosphatidylglycerol (dihexadec-9-enoyl, n-C16_1) [cytosol] + 0.00027416 Phosphatidylglycerol (dioctadecanoyl, n-C18_0) [cytosol] + 0.00051025 Phosphatidylglycerol (dioctadec-enoyl, n-C18_1) [cytosol] + 0.00051025 Phosphatidylglycerol (dioctadec-9-enoyl, n-C18_1) [cytosol] + 0.0051823 Phosphatidylglycerol (dioctadec-9-12-dienoyl, n-C18_2) [cytosol] + 1e-06 Phosphatidylglycerol (dioctadec-6-9-12-trienoyl, n-C18_3) [cytosol] + 0.0012947 Phosphatidylglycerol (dioctadec-9-12-15-trienoyl, n-C18_3) [cytosol] + 1e-06 Phosphatidylglycerol (dioctadec-6-9-12-15-tetraenoyl, n-C18_4) [cytosol] + 0.18473 L-Phenylalanine [cytosol] + 0.025228 Peptidoglycan subunit of Synechocystis sp. PCC8603 [periplasm] + 5.353e-05 Undecaprenyl diphosphate [cytosol] + 0.003787 Sulfate [cytosol] + 0.0067443 Spermidine [cytosol] + 0.023887 Sulfoquinovosyldiacylglycerol (n-C16_0) [cytosol] + 0.0027596 Sulfoquinovosyldiacylglycerol (n-C16_1) [cytosol] + 0.00025246 Sulfoquinovosyldiacylglycerol (n-C18_3) [cytosol] + 0.00052434 Sulfoquinovosyldiacylglycerol (n-C18_0) [cytosol] + 0.0030684 Sulfoquinovosyldiacylglycerol (n-C18_1) [cytosol] + 0.0030684 Sulfoquinovosyldiacylglycerol (n-C18_1) [cytosol] + 0.0081564 Sulfoquinovosyldiacylglycerol (n-C18_2) [cytosol] + 0.00034956 Sulfoquinovosyldiacylglycerol (n-C18_3) [cytosol] + 1e-06 Sulfoquinovosyldiacylglycerol (n-C18_4) [cytosol] + 9.8267e-05 Succinyl-CoA [cytosol] + 0.25278 L-Threonine [cytosol] + 0.13426 L-Tyrosine [cytosol] + 1.4478e-05 gamma-Tocopherol [cytosol] + 0.00026324 alpha-Tocopherol [cytosol] + 0.00022376 delta-Tocopherol [cytosol] + 1.4478e-05 beta-Tocopherol [cytosol] + 0.071297 L-Tryptophan [cytosol] + 0.31019 L-Valine [cytosol] + 0.0016444 Phylloquinone [cytosol] + 0.003787 Sodium [cytosol] + 0.1692 potassium [cytosol] + 0.0030293 Molybdate [cytosol] + 0.006816 Fe3+ [cytosol] + 0.003029 Mn2+ [cytosol] + 0.003008 Cu2+ [cytosol] + 0.003008 Zinc [cytosol] + 0.004512 Calcium [cytosol] => 53.35 ADP [cytosol] + 53.35 H+ [cytosol] + 0.63107 Diphosphate [cytosol] + 53.3462 Phosphate [cytosol]

Biomass reaction Mixotrophic Biomass Ecuation: 38.5262 ATP [cytosol] + 4.4667e-05 Nicotinamide adenine dinucleotide - reduced [cytosol] + 0.0017867 Nicotinamide adenine dinucleotide [cytosol] + 33.7899 H2O [cytosol] + 0.000335 Nicotinamide adenine dinucleotide phosphate - reduced [cytosol] + 0.00011167 Nicotinamide adenine dinucleotide phosphate [cytosol] + 0.13259 GTP [cytosol] + 0.000279 Acetyl-CoA [cytosol] + 3.1267e-05 Malonyl-CoA [cytosol] + 0.27871 L-Glutamate [cytosol] + 0.0001675 Coenzyme A [cytosol] + 0.00022333 Riboflavin [cytosol] + 0.25602 L-Glutamine [cytosol] + 0.000223 Adenosylcobalamin [cytosol] + 0.23149 L-Aspartate [cytosol] + 0.03327 Putrescine [cytosol] + 0.000223 10-Formyltetrahydrofolate [cytosol] + 0.00022333 5,6,7,8-Tetrahydrofolate [cytosol] + 0.01136 Ammonium [cytosol] + 0.39075 L-Alanine [cytosol] + 0.000223 chorismate [cytosol] + 0.23195 L-Arginine [cytosol] + 0.18658 L-Asparagine [cytosol] + 0.0034222 beta-Carotene [cytosol] + 0.0029056 Zeaxanthin [cytosol] + 0.0025182 Echinenone [cytosol] + 0.000223 S-Adenosyl-L-methionine [cytosol] + 0.090279 L-Methionine [cytosol] + 0.021191 Chlorophyll a [cytosol] + 0.0030293 Co2+ [cytosol] + 0.13735 UTP [cytosol] + 0.1241 CTP [cytosol] + 0.045834 L-Cysteine [cytosol] + 0.1926 L-Lysine [cytosol] + 0.024022 dCTP [cytosol] + 0.030329 1,2-Diacyl-3-beta-D-galactosyl-sn-glycerol (n-C16) [cytosol] + 0.020767 Digalactosyl-diacylglycerol(n-C16) [cytosol] + 0.0017653 1,2-Diacyl-3-beta-D-galactosyl-sn-glycerol (n-C16_1) [cytosol] + 0.0015338 Digalactosyl-diacylglycerol(n-C16_1) [cytosol] + 7.8137e-05 1,2-Diacyl-3-beta-D-galactosyl-sn-glycerol (n-C18_0) [cytosol] + 0.0003552 Digalactosyl-diacylglycerol(n-C18_0) [cytosol] + 0.00072349 1,2-Diacyl-3-beta-D-galactosyl-sn-glycerol (n-C18_1) [cytosol] + 0.00046418 Digalactosyl-diacylglycerol(n-C18_1) [cytosol] + 0.00072349 1,2-Diacyl-3-beta-D-galactosyl-sn-glycerol (n-C18_1) [cytosol] + 0.00046418 Digalactosyl-diacylglycerol(n-C18_1) [cytosol] + 0.0096572 1,2-Diacyl-3-beta-D-galactosyl-sn-glycerol (n-C18_2) [cytosol] + 0.0053017 Digalactosyl-diacylglycerol(n-C18_2) [cytosol] + 0.014397 1,2-Diacyl-3-beta-D-galactosyl-sn-glycerol (n-C18_3) [cytosol] + 0.011532 Digalactosyl-diacylglycerol(n-C18_3) [cytosol] + 7.2349e-05 1,2-Diacyl-3-beta-D-galactosyl-sn-glycerol (n-C18_3) [cytosol] + 0.00015136 Digalactosyl-diacylglycerol(n-C18_3) [cytosol] + 0.00043409 1,2-Diacyl-3-beta-D-galactosyl-sn-glycerol (n-C18_4) [cytosol] + 0.00062563 Digalactosyl-diacylglycerol(n-C18_4) [cytosol] + 0.006816 Fe2+ [cytosol] + 0.00022333 Protoheme [cytosol] + 0.0002233 Flavin adenine dinucleotide oxidized [cytosol] + 0.026402 dTTP [cytosol] + 0.0016142 gamma-Carotene [cytosol] + 0.26713 L-Serine [cytosol] + 0.33982 Glycine [cytosol] + 0.0002233 5,10-Methylenetetrahydrofolate [cytosol] + 0.000223 Reduced glutathione [cytosol] + 0.000223 Heme O [cytosol] + 0.000223 Heme A [cytosol] + 0.085649 L-Histidine [cytosol] + 0.28889 L-Isoleucine [cytosol] + 0.52501 L-Leucine [cytosol] + 0.025228 Lipid A Disaccharide [cytosol] + 0.000223 5-Methyltetrahydrofolate [cytosol] + 0.0075733 magnesium [cytosol] + 0.024092 dGTP [cytosol] + 0.026311 dATP [cytosol] + 0.23611 L-Proline [cytosol] + 0.0079965 Phosphatidylglycerol (dihexadecanoyl, n-C16_0) [cytosol] + 0.00013632 Phosphatidylglycerol (dihexadec-9-enoyl, n-C16_1) [cytosol] + 0.00027416 Phosphatidylglycerol (dioctadecanoyl, n-C18_0) [cytosol] + 0.00051025 Phosphatidylglycerol (dioctadec-enoyl, n-C18_1) [cytosol] + 0.00051025 Phosphatidylglycerol (dioctadec-9-enoyl, n-C18_1) [cytosol] + 0.0051823 Phosphatidylglycerol (dioctadec-9-12-dienoyl, n-C18_2) [cytosol] + 1e-06 Phosphatidylglycerol (dioctadec-6-9-12-trienoyl, n-C18_3) [cytosol] + 0.0012947 Phosphatidylglycerol (dioctadec-9-12-15-trienoyl, n-C18_3) [cytosol] + 1e-06 Phosphatidylglycerol (dioctadec-6-9-12-15-tetraenoyl, n-C18_4) [cytosol] + 0.18473 L-Phenylalanine [cytosol] + 0.025228 Peptidoglycan subunit of Synechocystis sp. PCC8603 [periplasm] + 5.353e-05 Undecaprenyl diphosphate [cytosol] + 0.003787 Sulfate [cytosol] + 0.0067443 Spermidine [cytosol] + 0.023887 Sulfoquinovosyldiacylglycerol (n-C16_0) [cytosol] + 0.0027596 Sulfoquinovosyldiacylglycerol (n-C16_1) [cytosol] + 0.00025246 Sulfoquinovosyldiacylglycerol (n-C18_3) [cytosol] + 0.00052434 Sulfoquinovosyldiacylglycerol (n-C18_0) [cytosol] + 0.0030684 Sulfoquinovosyldiacylglycerol (n-C18_1) [cytosol] + 0.0030684 Sulfoquinovosyldiacylglycerol (n-C18_1) [cytosol] + 0.0081564 Sulfoquinovosyldiacylglycerol (n-C18_2) [cytosol] + 0.00034956 Sulfoquinovosyldiacylglycerol (n-C18_3) [cytosol] + 1e-06 Sulfoquinovosyldiacylglycerol (n-C18_4) [cytosol] + 9.8267e-05 Succinyl-CoA [cytosol] + 0.25278 L-Threonine [cytosol] + 0.13426 L-Tyrosine [cytosol] + 1.4478e-05 gamma-Tocopherol [cytosol] + 0.00026324 alpha-Tocopherol [cytosol] + 0.00022376 delta-Tocopherol [cytosol] + 1.4478e-05 beta-Tocopherol [cytosol] + 0.071297 L-Tryptophan [cytosol] + 0.31019 L-Valine [cytosol] + 0.0016444 Phylloquinone [cytosol] + 0.003787 Sodium [cytosol] + 0.1692 potassium [cytosol] + 0.0030293 Molybdate [cytosol] + 0.006816 Fe3+ [cytosol] + 0.003029 Mn2+ [cytosol] + 0.003008 Cu2+ [cytosol] + 0.003008 Zinc [cytosol] + 0.004512 Calcium [cytosol] => 38.39 ADP [cytosol] + 38.39 H+ [cytosol] + 0.63107 Diphosphate [cytosol] + 38.3862 Phosphate [cytosol]